One subsystem of AGORA2 Streptococcus agalactiae MRI Z1 206, a genome-scale metabolic model of Streptococcus agalactiae MRI Z1 206, version 2.01: 5 reactions and 4 genes.

- N2-Acetyl-L-aminoadipyl-delta-phosphate + NADPH → N2-Acetyl-L-aminoadipate semialdehyde + NADP+ + phosphate in the cytosol. Lysine biosynthesis AAA pathway 2/AcetylCoA to Lysine, encoded by WP_000542450.1 or SAG0119_RS0109840.
- H2O + Lysopine + NADP+ ⇌ H+ + L-lysine + NADPH + Pyruvate in the cytosol. N2-(D-1-carboxylethyl)-L-lysine:NADP+ oxidoreductase (L-lysine-forming), encoded by WP_001865901.1 or SAG0119_RS0103705.
- L-Aspartate 4-semialdehyde + Pyruvate → 2,3-Dihydrodipicolinate + 2 H2O + H+ in the cytosol. dihydrodipicolinate synthase (EC 4.3.3.7), no gene assigned.
- 2,3-Dihydrodipicolinate + H+ + NADPH → NADP+ + 2,3,4,5-Tetrahydrodipicolinate in the cytosol. dihydrodipicolinate reductase (NADPH) (EC 1.3.1.26), no gene assigned.
- H2O + H+ + 2,3,4,5-Tetrahydrodipicolinate → L-2-Amino-6-oxopimelate in the cytosol. 2,3,4,5-Tetrahydrodipicolinate conversion to L-2-Amino-6-oxopimelate (spontaneous), no gene assigned.

Subsystem: Lysine metabolism